SRR9206015.asm1 (Gibbons-Lab/2021_microbiome_course_data): Valine, leucine, and isoleucine metabolism
Organism: an organism or community that the file does not name
21 reactions and 22 genes.
The model file names no subsystems; reactions are grouped by the subsystem or pathway that their identifiers have in BiGG, VMH, KEGG or MetaCyc, so a group may be only a fragment of its pathway.

- L-Alanine + (S)-Methylmalonate semialdehyde <=> L-3-Amino-isobutanoate + Pyruvate in the cytosol. L 3 aminoisobutyrate transaminase, encoded by k141_308_20.
- 2-Oxobutanoate + H+ + Pyruvate => (S)-2-Aceto-2-hydroxybutanoate + CO2 in the cytosol. 2-aceto-2-hydroxybutanoate synthase (EC 2.2.1.6), encoded by k141_282_35 or k141_3098_1 or k141_3540_16 or (k141_2133_15 and k141_282_35) or (k141_2133_15 and k141_3540_16).
- (S)-2-Aceto-2-hydroxybutanoate + H+ + NADPH <=> (R)-2,3-Dihydroxy-3-methylpentanoate + NADP+ in the cytosol. Ketol-acid reductoisomerase (2-Acetolactate) (EC 1.1.1.86), encoded by k141_3540_13.
- (R)-2,3-Dihydroxy-3-methylpentanoate => (S)-3-Methyl-2-oxopentanoate + H2O in the cytosol. Dihydroxy-acid dehydratase (2,3-dihydroxy-3-methylpentanoate) (EC 4.2.1.9), encoded by k141_3540_17.
- 2-Oxoglutarate + L-Isoleucine <=> (S)-3-Methyl-2-oxopentanoate + L-Glutamate in the cytosol. Isoleucine transaminase (EC 2.6.1.42), encoded by k141_1589_24.
- 2-Oxoglutarate + L-Leucine <=> 4-Methyl-2-oxopentanoate + L-Glutamate in the cytosol. Leucine transaminase (EC 2.6.1.42, 2.6.1.6, 2.6.1.67), encoded by k141_1589_24.
- 4-Methyl-2-oxopentanoate + L-Glutamate => 2-Oxoglutarate + L-Leucine in the cytosol. Leucine transaminase (irreversible) (EC 2.6.1.42, 2.6.1.6, 2.6.1.67), encoded by k141_1239_2.
- 2-Oxoglutarate + L-Valine <=> 3-Methyl-2-oxobutanoate + L-Glutamate in the cytosol. Valine transaminase (EC 2.6.1.42, 2.6.1.6), encoded by k141_1589_24 or k141_2820_3.
- 3-Methyl-2-oxobutanoate + Acetyl-CoA + H2O => 3-Carboxy-3-hydroxy-4-methylpentanoate + CoA + H+ in the cytosol. 2-isopropylmalate synthase (EC 2.3.3.13), encoded by k141_282_2 or k141_282_5.
- 2-Isopropylmaleate + H2O <=> 3-Carboxy-3-hydroxy-4-methylpentanoate in the cytosol. 2-isopropylmalate hydratase (EC 4.2.1.33), encoded by k141_282_3 or k141_282_4 or (k141_282_3 and k141_282_4).
- 3-Methyl-2-oxobutanoate + L-Alanine <=> Pyruvate + L-Valine in the cytosol. Valine-pyruvate aminotransferase (EC 2.6.1.66), encoded by k141_2135_39 or k141_3206_87.
- H+ + 2 Pyruvate => (S)-2-Acetolactate + CO2 in the cytosol. Acetolactate synthase (EC 2.2.1.6), encoded by k141_282_35 or k141_3098_1 or k141_3540_16 or (k141_2133_15 and k141_282_35) or (k141_2133_15 and k141_3540_16).
- (R)-2,3-Dihydroxy-3-methylbutanoate + NADP+ <=> (S)-2-Acetolactate + H+ + NADPH in the cytosol. Ketol-acid reductoisomerase (2,3-dihydroxy-3-methylbutanoate) (EC 1.1.1.383, 1.1.1.86), encoded by k141_3540_13.
- (R)-2,3-Dihydroxy-3-methylbutanoate => 3-Methyl-2-oxobutanoate + H2O in the cytosol. Dihydroxy-acid dehydratase (2,3-dihydroxy-3-methylbutanoate) (EC 4.2.1.9), encoded by k141_3540_17.
- 2 methylbutyraldehyde + NADH <=> H+ + Isobutanol + NAD+ in the cytosol. IBHH, encoded by k141_3206_206.
- 3-Carboxy-2-hydroxy-4-methylpentanoate + NAD+ => 3-Carboxy-4-methyl-2-oxopentanoate + H+ + NADH in the cytosol. 3-isopropylmalate dehydrogenase (EC 1.1.1.85), encoded by k141_282_6 or k141_3540_9.
- 3-Carboxy-4-methyl-2-oxopentanoate + H+ => 4-Methyl-2-oxopentanoate + CO2 in the cytosol. 2-Oxo-4-methyl-3-carboxypentanoate decarboxylation (EC 1.1.1.85), encoded by k141_282_6 or k141_3540_9 (can also be spontaneous).
- 3-Carboxy-2-hydroxy-4-methylpentanoate <=> 2-Isopropylmaleate + H2O in the cytosol. 3-isopropylmalate dehydratase (EC 4.2.1.33), encoded by k141_282_3 or k141_282_4 or (k141_282_3 and k141_282_4).
- 3-Methylbutanoic acid + ATP + CoA => AMP + Isovaleryl-CoA + Diphosphate in the cytosol. Isovaleryl CoA synthetase, encoded by k141_2885_21.
- L-Threonine => 2-Oxobutanoate + Ammonium in the cytosol. L-threonine deaminase (EC 4.3.1.19), encoded by k141_1173_49 or k141_2647_14 or k141_3540_16.
- 2-Oxobutanoate + Hydroxy ethyl Thiamin diphosphate => (S)-2-Aceto-2-hydroxybutanoate + Thiamine diphosphate in the cytosol. Isoleucine biosynthesi step i, encoded by k141_3540_16.